5'-Deoxyadenosine salvage in an organism or community that the file does not name
Subsystem of Model Exported from COBRA Toolbox (emilpaulitz/PCM), a genome-scale metabolic model of an organism or community that the file does not name. It holds 3 reactions and 1 gene.

1. 5'-Deoxyadenosine phosphorylase
   Orthophosphate + 2 H+, proton + 5'-Deoxyadenosine -> Adenine + 5-Deoxyribose-1-phosphate  (chloroplast)
   Genes: At5g53850

2. D-5-Deoxyribose 1-phosphate isomerase
   5-Deoxyribose-1-phosphate -> 5-Deoxy-D-ribulose 1-phosphate  (chloroplast)
   Genes: At5g53850

3. 5-deoxy-D-ribulose 1-phosphate acetaldehyde-lyase (glycerone-phosphate-forming), EC 4.1.2.62
   5-Deoxy-D-ribulose 1-phosphate <-> 2 H+, proton + glycerone phosphate + Acetaldehyde  (chloroplast)
   Genes: At5g53850